blankName (saracardoso/Metabolic_Models): Drug metabolism (part 1 of 4)
Organism: Homo sapiens
572 reactions and 55 genes.

1. uptake of 1-OH-midazolam-glucuronide into hepatocytes (MAR12336)
   1'-OH-midazolam-glucuronide [extracellular] => 1'-OH-midazolam-glucuronide [cytosol]
   Evidence: PMID 17498391 Closed in the default model.

2. beta oxidation of 3-S-hydroxy-pravastatin-CoA to tatranor-CoA derivative in hepatocytes, mitochondria (MAR12371), EC 1.3.99.-, 4.2.1.17, 1.1.1.211, 2.3.1.16
   2 CoA + 2 FAD + 2 H2O + 2 NAD+ + 3'-S-hydroxy-pravastatin-CoA => 2 acetyl-CoA + 2 FADH2 + 2 H+ + 2 NADH + O2 + 3'-S-hydroxy-pravastatin-tetranor-CoA  (mitochondria)
   Genes: ACADVL or HADHA or HADHB
   Evidence: PMID 1680649

3. 3HPVSTETCOAitm (MAR12897)
   3'-S-hydroxy-pravastatin-tetranor-CoA [mitochondria] <=> 3'-S-hydroxy-pravastatin-tetranor-CoA [cytosol]

4. 3HPVSTEThc (MAR12992)
   H2O + 3'-S-hydroxy-pravastatin-tetranor-CoA => CoA + H+ + 3'-S-hydroxy-pravastatin-tetranor  (cytosol)

5. efflux of 3-S-hydroxy-pravastatin-tetranor into bile (MAR12373)
   ATP [cytosol] + H2O [cytosol] + 3'-S-hydroxy-pravastatin-tetranor [cytosol] => ADP [cytosol] + H+ [cytosol] + Pi [cytosol] + 3'-S-hydroxy-pravastatin-tetranor [extracellular]
   Genes: ABCC2 or ABCB11 or ABCG2
   Evidence: PMID 16714062, 17177112 Closed in the default model.

6. exit of 3-S-hydroxy-pravastatin-tetranor into hepatic vein (MAR12374)
   3'-S-hydroxy-pravastatin-tetranor [cytosol] <=> 3'-S-hydroxy-pravastatin-tetranor [extracellular]
   Evidence: PMID 1680649, 11192473, 9804052, 16714062, 18563955

7. formation of 3-methoxy-acetaminophen in hepatocytes (MAR12386)
   SAM + 3-hydroxy-acetaminophen => H+ + SAH + 3-methoxy-acetaminophen  (cytosol)
   Evidence: PMID 6705983, 3936286, 12418493 Closed in the default model.

8. sulphation of 3-methoxy-acetaminophen in hepatocytes (MAR12836)
   PAPS + SAH + 3-methoxy-acetaminophen => PAP + SAM + sulphate-conjugate-3-methoxy-acetaminophen  (cytosol)
   Evidence: PMID 1026559, 11215692 Closed in the default model.

9. efflux of sulphate-conjugate-3-methoxy-acetaminophen into hepatic vein (MAR12837)
   ATP [cytosol] + H2O [cytosol] + sulphate-conjugate-3-methoxy-acetaminophen [cytosol] => ADP [cytosol] + H+ [cytosol] + Pi [cytosol] + sulphate-conjugate-3-methoxy-acetaminophen [extracellular]
   Evidence: PMID 1026559, 11215692 Closed in the default model.

10. 3MEACMPitr (MAR12901)
   3-methoxy-acetaminophen [cytosol] => 3-methoxy-acetaminophen [endoplasmic reticulum] Closed in the default model.

11. glucuronidation of 3-methoxy-acetaminophen in hepatocytes (MAR12728), EC 2.4.1.17
   SAH + UDP-glucuronate + 3-methoxy-acetaminophen => SAM + UDP + glucuronide-conjugate of 3-methoxy-acetaminophen  (endoplasmic reticulum)
   Genes: UGT1A6 or UGT1A9 or UGT1A1
   Evidence: PMID 1026559, 11215692 Closed in the default model.

12. efflux of 3-OH-acetaminophen into hepatic vein (MAR12388)
   ATP [cytosol] + H2O [cytosol] + 3-hydroxy-acetaminophen [cytosol] => ADP [cytosol] + H+ [cytosol] + Pi [cytosol] + 3-hydroxy-acetaminophen [extracellular]
   Evidence: PMID 1026559, 11215692 Closed in the default model.

13. oxidation of 3-alpha-iso-pravastatin to 5,6-epoxy-3-alpha-iso-pravastatin in hepatocytes (MAR12409), EC 1.14.13.-
   H+ + NADPH + O2 + 3-alpha-iso-pravastatin => H2O + NADP+ + 5,6-epoxy-3-alpha-iso-pravastatin  (endoplasmic reticulum)
   Genes: CYP3A4
   Evidence: PMID 9929499, 1680649, 9804052, 11192474 Closed in the default model.

14. 56EPPVSitr (MAR12909)
   5,6-epoxy-3-alpha-iso-pravastatin [endoplasmic reticulum] => 5,6-epoxy-3-alpha-iso-pravastatin [cytosol] Closed in the default model.

15. efflux of 5,6-epoxy-3-alpha-iso-pravastatin into bile (MAR12410)
   ATP [cytosol] + H2O [cytosol] + 5,6-epoxy-3-alpha-iso-pravastatin [cytosol] => ADP [cytosol] + H+ [cytosol] + Pi [cytosol] + 5,6-epoxy-3-alpha-iso-pravastatin [extracellular]
   Genes: ABCC2 or ABCB11 or ABCG2
   Evidence: PMID 16714062, 17177112 Closed in the default model.

16. exit of 5,6-epoxy-3-alpha-iso-pravastatin into hepatic vein (MAR12411)
   5,6-epoxy-3-alpha-iso-pravastatin [cytosol] => 5,6-epoxy-3-alpha-iso-pravastatin [extracellular]
   Evidence: PMID 1680649, 11192473, 9804052, 16714062, 18563955 Closed in the default model.

17. exit of 5-hydroxy-fluvastatin-glucuronide into hepatic vein for excretion in urine (MAR12413)
   5-hydroxy-fluvastatin-glucuronide [cytosol] => 5-hydroxy-fluvastatin-glucuronide [extracellular]
   Evidence: PMID 8104114, 11368292 Closed in the default model.

18. conversion of 6-beta-carboxy simvastatin lactone to acid form (MAR12425), EC 3.1.1.2
   H2O + 6'-beta-carboxy-simvastatin-lactone form => H+ + 6'-beta-carboxy-simvastatin-acid form  (cytosol)
   Genes: PON3
   Evidence: PMID 1976071, 9321523 Closed in the default model.

19. efflux of 6-beta-carboxy-simvastatin-acid form into bile (MAR12426)
   ATP [cytosol] + H2O [cytosol] + 6'-beta-carboxy-simvastatin-acid form [cytosol] => ADP [cytosol] + H+ [cytosol] + Pi [cytosol] + 6'-beta-carboxy-simvastatin-acid form [extracellular] Closed in the default model.

20. uptake of 6-beta-hydroxy-lovastatin by hepatocytes (MAR12433)
   6'-beta-hydroxy-lovastatin lactone form [extracellular] <=> 6'-beta-hydroxy-lovastatin lactone form [cytosol]
   Evidence: PMID 16714062, 19785645

21. conversion of lactone form of 6-beta-hydroxy-lovastatin to acid form (MAR12432), EC 3.1.1.2
   H2O + 6'-beta-hydroxy-lovastatin lactone form => H+ + 6'-beta-hydroxy-lovastatin-acid form  (cytosol)
   Genes: PON3
   Evidence: PMID 7905377

22. acid catalyzed rearrangement of 6-beta-hydroxy-lovastatin-acid form (MAR12753)
   6'-beta-hydroxy-lovastatin-acid form => 3'-hydroxy-iso-delta-4',5'-hydroxy acid form of lovastatin  (cytosol)
   Evidence: PMID 7905377

23. release of 3-hydroxy-iso-delta-4,5-hydroxy acid form of lovastatin into bile (MAR12754)
   ATP [cytosol] + H2O [cytosol] + 3'-hydroxy-iso-delta-4',5'-hydroxy acid form of lovastatin [cytosol] => ADP [cytosol] + H+ [cytosol] + Pi [cytosol] + 3'-hydroxy-iso-delta-4',5'-hydroxy acid form of lovastatin [extracellular]
   Genes: ABCB1

24. conversion of 6-beta-hydroxy-methyl simvastatin lactone to acid form (MAR12434), EC 3.1.1.2
   H2O + 6'-beta-hydroxy-methyl-simvastatin-lactone form => H+ + 6'-beta-hydroxy-methyl-simvastatin-acid form  (cytosol)
   Genes: PON3
   Evidence: PMID 1976071, 9321523 Closed in the default model.

25. efflux of 6-beta-hydroxy-methyl-simvastatin-acid into bile (MAR12435)
   ATP [cytosol] + H2O [cytosol] + 6'-beta-hydroxy-methyl-simvastatin-acid form [cytosol] => ADP [cytosol] + H+ [cytosol] + Pi [cytosol] + 6'-beta-hydroxy-methyl-simvastatin-acid form [extracellular] Closed in the default model.

26. uptake of 6-exomethylene-lovastatin by hepatocytes (MAR12442)
   6'-exomethylene-lovastatin lactone form [extracellular] <=> 6'-exomethylene-lovastatin lactone form [cytosol]
   Evidence: PMID 16714062, 19785645

27. conversion of lactone form of 6-exomethylene-lovastatin to acid form (MAR12440), EC 3.1.1.2
   H2O + 6'-exomethylene-lovastatin lactone form => H+ + 6'-exomethylene-lovastatin-acid form  (cytosol)
   Genes: PON3
   Evidence: PMID 9929499, 15772423, 1929403

28. release of 6-exomethylene-lovastatin-acid form into bile (MAR12441)
   ATP [cytosol] + H2O [cytosol] + 6'-exomethylene-lovastatin-acid form [cytosol] => ADP [cytosol] + H+ [cytosol] + Pi [cytosol] + 6'-exomethylene-lovastatin-acid form [extracellular]
   Genes: ABCB1

29. exit of 6-hydroxy-fluvastatin-glucuronide into hepatic vein for excretion in urine (MAR12445)
   6-hydroxy-fluvastatin-glucuronide [cytosol] => 6-hydroxy-fluvastatin-glucuronide [extracellular]
   Evidence: PMID 8104114, 11368292 Closed in the default model.

30. efflux of 6-hydroxy-fluvastatin into bile for excretion into faeces (MAR12447)
   ATP [cytosol] + H2O [cytosol] + 6-hydroxy-fluvastatin [cytosol] => ADP [cytosol] + H+ [cytosol] + Pi [cytosol] + 6-hydroxy-fluvastatin [extracellular] Closed in the default model.

31. oxidation of 3-alpha-iso-pravastatin to 7-hydroxy-3-alpha-iso-pravastatin in hepatocytes (MAR12457), EC 1.14.13.-
   H+ + NADPH + O2 + 3-alpha-iso-pravastatin => H2O + NADP+ + 7-hydroxy-3-alpha-iso-pravastatin  (endoplasmic reticulum)
   Genes: CYP3A4
   Evidence: PMID 9929499, 1680649, 9804052, 11192474 Closed in the default model.

32. 7HPVSitr (MAR12925)
   7-hydroxy-3-alpha-iso-pravastatin [endoplasmic reticulum] => 7-hydroxy-3-alpha-iso-pravastatin [cytosol] Closed in the default model.

33. efflux of 7-hydroxy-3-alpha-iso-pravastatin into bile (MAR12458)
   ATP [cytosol] + H2O [cytosol] + 7-hydroxy-3-alpha-iso-pravastatin [cytosol] => ADP [cytosol] + H+ [cytosol] + Pi [cytosol] + 7-hydroxy-3-alpha-iso-pravastatin [extracellular]
   Genes: ABCC2 or ABCB11 or ABCG2
   Evidence: PMID 16714062, 17177112 Closed in the default model.

34. exit of 7-hydroxy-3-alpha-iso-pravastatin into hepatic vein (MAR12459)
   7-hydroxy-3-alpha-iso-pravastatin [cytosol] => 7-hydroxy-3-alpha-iso-pravastatin [extracellular]
   Evidence: PMID 1680649, 11192473, 9804052, 16714062, 18563955 Closed in the default model.

35. uptake of allopurinol by the enterocytes (MAR12460)
   H+ [extracellular] + allopurinol [extracellular] => H+ [cytosol] + allopurinol [cytosol]
   Genes: SLC28A3
   Evidence: PMID 17655371 Closed in the default model.

36. oxidation of allopurinol to oxypurinol in hepatocytes (MAR12472), EC 1.17.3.2, 1.2.3.1
   H2O + O2 + allopurinol => H2O2 + oxypurinol  (cytosol)
   Genes: AOX1 or XDH
   Evidence: PMID 17655371

37. conjugation of oxypurinol to oxypurinol-1-riboside (MAR12802)
   oxypurinol + udp-ribose => H+ + UDP + oxypurinol-1-riboside  (cytosol)
   Evidence: PMID 17655371 Closed in the default model.

38. release of oxypurinol-1-riboside into hepatic vein (MAR12804)
   oxypurinol-1-riboside [cytosol] => oxypurinol-1-riboside [extracellular]
   Evidence: PMID 17655371 Closed in the default model.

39. conjugation of oxypurinol to oxypurinol-7-riboside (MAR12803)
   oxypurinol + udp-ribose => H+ + UDP + oxypurinol-7-riboside  (cytosol)
   Evidence: PMID 17655371 Closed in the default model.

40. release of oxypurinol-7-riboside into hepatic vein (MAR12805)
   oxypurinol-7-riboside [cytosol] => oxypurinol-7-riboside [extracellular]
   Evidence: PMID 17655371 Closed in the default model.

41. release of oxypurinol into portal blood (MAR12807)
   H+ [cytosol] + oxypurinol [cytosol] <=> H+ [extracellular] + oxypurinol [extracellular]
   Evidence: PMID 17655371

42. uptake of oxypurinol by hepatocytes (MAR12806)
   oxypurinol [extracellular] => oxypurinol [cytosol]
   Genes: SLC22A7
   Evidence: PMID 17655371 Closed in the default model.

43. uptake of allopurinol by the hepatocytes (MAR12473)
   allopurinol [extracellular] <=> allopurinol [cytosol]
   Genes: SLC22A7
   Evidence: PMID 17655371

44. uptake of allopurinol by the enterocytes (MAR12471)
   Na+ [extracellular] + allopurinol [extracellular] => Na+ [cytosol] + allopurinol [cytosol]
   Genes: SLC28A2 or SLC28A1 or SLC28A3
   Evidence: PMID 14625347, 17722647 Closed in the default model.

45. efflux of AM1Ac-cyclosporine into hepatic vein (MAR12480)
   AM1Ac (cyclosporine) [cytosol] => AM1Ac (cyclosporine) [extracellular]
   Evidence: PMID 1788988, 8361996, 8595701, 3276417 Closed in the default model.

46. efflux of AM1c-glucuronide into bile (MAR12496)
   ATP [cytosol] + H2O [cytosol] + AM1c-glucuronide (cyclosporine) [cytosol] => ADP [cytosol] + H+ [cytosol] + Pi [cytosol] + AM1c-glucuronide (cyclosporine) [extracellular]
   Evidence: PMID 8361996, 8595701, 3276417, 1788988 Closed in the default model.

47. release of S-carboxy ibuprofen glucuronide into hepatic vein (MAR12526)
   S-carboxy ibuprofen glucuronide [cytosol] => S-carboxy ibuprofen glucuronide [extracellular]
   Evidence: PMID 9515184 Closed in the default model.

48. de-lactonization of cerivastatin-M31 to cerivastatin-M23 in hepatocytes (MAR12561)
   H+ + H2O + SAH + cerivastatin-M31 => SAM + cerivastatin-M23  (cytosol)
   Evidence: PMID 9172950, 11950779, 15801541 Closed in the default model.

49. efflux of cerivastatin-M23 into bile (MAR12545)
   ATP [cytosol] + H2O [cytosol] + cerivastatin-M23 [cytosol] => ADP [cytosol] + H+ [cytosol] + Pi [cytosol] + cerivastatin-M23 [extracellular]
   Genes: ABCG2 Closed in the default model.

50. exit of cerivastatin-M23 into hepatic vein (MAR12546)
   cerivastatin-M23 [cytosol] => cerivastatin-M23 [extracellular]
   Evidence: PMID 10976657 Closed in the default model.

51. exit of deoxy-fluvastatin-dinor into hepatic vein for excretion in urine (MAR12563)
   deoxy-fluvastatin-dinor [cytosol] => deoxy-fluvastatin-dinor [extracellular]
   Evidence: PMID 8104114, 11368292 Closed in the default model.

52. efflux of N-desisopropyl-fluvastatin into bile for excretion into faeces (MAR12565)
   ATP [cytosol] + H2O [cytosol] + N-desisopropyl-fluvastatin [cytosol] => ADP [cytosol] + H+ [cytosol] + Pi [cytosol] + N-desisopropyl-fluvastatin [extracellular] Closed in the default model.

53. efflux of 31-O-Desmethyl,19-Hydroxy,37, 39-Epoxy-tacrolimus into bile (MAR12573)
   ATP [cytosol] + H2O [cytosol] + 31-O-Desmethyl,19-Hydroxy,37, 39-Epoxy-tacrolimus [cytosol] => ADP [cytosol] + H+ [cytosol] + Pi [cytosol] + 31-O-Desmethyl,19-Hydroxy,37, 39-Epoxy-tacrolimus [extracellular]
   Evidence: PMID 10348790, 17965516, 12190331, 7534100 Closed in the default model.

54. exit of 31-O-Desmethyl,19-Hydroxy,37, 39-Epoxy-tacrolimus into hepatic vein (MAR12574)
   31-O-Desmethyl,19-Hydroxy,37, 39-Epoxy-tacrolimus [cytosol] => 31-O-Desmethyl,19-Hydroxy,37, 39-Epoxy-tacrolimus [extracellular]
   Evidence: PMID 10348790, 17965516, 12190331, 7534100 Closed in the default model.

55. exit of des-isopropyl-dihydro-fluvastatin-tetranor-glucuronide into hepatic vein for excretion in urine (MAR12722)
   des-isopropyl-dihydro-fluvastatin-tetranor-glucuronide [cytosol] => des-isopropyl-dihydro-fluvastatin-tetranor-glucuronide [extracellular]
   Evidence: PMID 8104114, 11368292 Closed in the default model.

56. exit of des-isopropyl-dihydro-fluvastatin-tetranor into hepatic vein for excretion in urine (MAR12723)
   des-isopropyl-dihydro-fluvastatin-tetranor [cytosol] => des-isopropyl-dihydro-fluvastatin-tetranor [extracellular]
   Evidence: PMID 8104114, 11368292 Closed in the default model.

57. efflux of glucuronide-conjugate of 3-methoxy-acetaminophen into hepatic vein (MAR12729)
   ATP [cytosol] + H2O [cytosol] + glucuronide-conjugate of 3-methoxy-acetaminophen [cytosol] => ADP [cytosol] + H+ [cytosol] + Pi [cytosol] + glucuronide-conjugate of 3-methoxy-acetaminophen [extracellular]
   Evidence: PMID 1026559, 11215692 Closed in the default model.

58. efflux of glucuronide-thiomethyl-acetaminophen conjugate into hepatic vein (MAR12733)
   ATP [cytosol] + H2O [cytosol] + glucuronide-thiomethyl-acetaminophen conjugate [cytosol] => ADP [cytosol] + H+ [cytosol] + Pi [cytosol] + glucuronide-thiomethyl-acetaminophen conjugate [extracellular]
   Evidence: PMID 1026559, 11215692 Closed in the default model.

59. uptake of ibuprofen-R into hepatocytes (MAR12742)
   urate [cytosol] + ibuprofen-R [extracellular] => urate [extracellular] + ibuprofen-R [cytosol]
   Evidence: PMID 9918568, 21389119, 10462545, 18309312, 12883891 Closed in the default model.

60. thioesterification of ibuprofen_R in hepatocytes (MAR12737), EC 6.2.1.3
   ATP + CoA + ibuprofen-R => AMP + PPi + ibuprofen-CoA-R form  (cytosol)
   Genes: ACSL1
   Evidence: PMID 10725307, 1859831, 8381432, 18988084 Closed in the default model.

61. chiral conversion of R to S form of iburpofen in hepatocytes (MAR12741), EC 5.1.99.4
   ibuprofen-CoA-R form => ibuprofen-CoA-S form  (cytosol)
   Genes: AMACR
   Evidence: PMID 8381432, 19949916 Closed in the default model.

62. hydrolysis of ibuprofen-CoA in hepatocytes (MAR12744), EC 3.1.2.2, 3.1.2.27, 3.1.2.-
   H2O + ibuprofen-CoA-S form => CoA + H+ + ibuprofen-S  (cytosol)
   Genes: ACOT8 or ACOT2 or ACOT11 or ACOT4
   Evidence: PMID 9299485 Closed in the default model.

63. biliary excretion of ibuprofen from hepatocytes (MAR12750)
   ATP [cytosol] + H2O [cytosol] + ibuprofen-S [cytosol] => ADP [cytosol] + H+ [cytosol] + Pi [cytosol] + ibuprofen-S [extracellular]
   Evidence: PMID 20032540 Closed in the default model.

64. uptake of ibuprofen-S into hepatocytes (MAR12751)
   urate [cytosol] + ibuprofen-S [extracellular] => urate [extracellular] + ibuprofen-S [cytosol]
   Evidence: PMID 9918568, 21389119, 10462545, 18309312, 12883891 Closed in the default model.

65. IBUP_Sitr (MAR12956)
   ibuprofen-S [cytosol] => ibuprofen-S [endoplasmic reticulum] Closed in the default model.

66. glucuronidation of ibuprofen in hepatocytes (MAR12736), EC 2.4.1.17
   UDP-glucuronate + ibuprofen-S => UDP + ibuprofen acyl glucuronide  (endoplasmic reticulum)
   Genes: UGT2B7 or UGT1A9 or UGT1A3
   Evidence: PMID 21862693, 11154740, 10836148, 20926620 Closed in the default model.

67. IBUPGLUCitr (MAR12957)
   ibuprofen acyl glucuronide [endoplasmic reticulum] => ibuprofen acyl glucuronide [cytosol] Closed in the default model.

68. release of iboprofen acyl glucuronides into the portal blood (MAR12735)
   ATP [cytosol] + H2O [cytosol] + ibuprofen acyl glucuronide [cytosol] => ADP [cytosol] + H+ [cytosol] + Pi [cytosol] + ibuprofen acyl glucuronide [extracellular]
   Evidence: PMID 19889793 Closed in the default model.

69. uptake of ibuprofen acyl glucuronide into hepatocytes (MAR12734)
   ibuprofen acyl glucuronide [extracellular] => ibuprofen acyl glucuronide [cytosol] Closed in the default model.

70. oxidation of S-ibuprofen to 1-hydroxy ibuprofen (MAR12746), EC 1.14.13.-
   H+ + NADPH + O2 + ibuprofen-S => H2O + NADP+ + 1-hydroxy S-ibuprofen  (endoplasmic reticulum)
   Genes: CYP2C9
   Evidence: PMID 12296989 Closed in the default model.

71. glucuronidation of 1-hydroxy ibuprofen (MAR12333), EC 2.4.1.17
   UDP-glucuronate + 1-hydroxy S-ibuprofen => UDP + 1-hydroxy S-ibuprofen-glucuronide  (endoplasmic reticulum)
   Genes: UGT2B7 or UGT1A9 or UGT1A3
   Evidence: PMID 9515184 Closed in the default model.

72. 1HIBUPGLUitr (MAR12882)
   1-hydroxy S-ibuprofen-glucuronide [endoplasmic reticulum] => 1-hydroxy S-ibuprofen-glucuronide [cytosol] Closed in the default model.

73. release of 1-hydroxy S-ibuprofen-glucuronide into hepatic vein (MAR12332)
   1-hydroxy S-ibuprofen-glucuronide [cytosol] => 1-hydroxy S-ibuprofen-glucuronide [extracellular]
   Evidence: PMID 9515184 Closed in the default model.

74. 1HIBUP_Sitr (MAR12881)
   1-hydroxy S-ibuprofen [endoplasmic reticulum] => 1-hydroxy S-ibuprofen [cytosol] Closed in the default model.

75. release of 1-hydroxy-ibuprofen into hepatic vein (MAR12334)
   1-hydroxy S-ibuprofen [cytosol] => 1-hydroxy S-ibuprofen [extracellular]
   Evidence: PMID 9515184 Closed in the default model.

76. oxidation of S-ibuprofen to 2-hydroxy-ibuprofen in heaptocytes (MAR12747), EC 1.14.13.-, 1.14.14.1
   H+ + NADPH + O2 + ibuprofen-S => H2O + NADP+ + 2-hydroxy-S-ibuprofen  (endoplasmic reticulum)
   Genes: CYP2C9 or CYP2C8 or CYP3A4 or CYP2C19
   Evidence: PMID 9296349, 12296989, 18787056 Closed in the default model.

77. glucuronidation of S-2-hydroxy ibuprofen (MAR12355), EC 2.4.1.17
   UDP-glucuronate + 2-hydroxy-S-ibuprofen => UDP + 2-hydroxy S-ibuprofen-glucuronide  (endoplasmic reticulum)
   Genes: UGT2B7 or UGT1A9 or UGT1A3
   Evidence: PMID 9515184 Closed in the default model.

78. 2HIBUPGLUC_Sitr (MAR12888)
   2-hydroxy S-ibuprofen-glucuronide [endoplasmic reticulum] => 2-hydroxy S-ibuprofen-glucuronide [cytosol] Closed in the default model.

79. release of 2-hydroxy S-ibuprofen-glucuronide into hepatic vein (MAR12353)
   2-hydroxy S-ibuprofen-glucuronide [cytosol] => 2-hydroxy S-ibuprofen-glucuronide [extracellular]
   Evidence: PMID 9515184 Closed in the default model.

80. 2HIBUP_Sitr (MAR12887)
   2-hydroxy-S-ibuprofen [endoplasmic reticulum] => 2-hydroxy-S-ibuprofen [cytosol] Closed in the default model.

81. release of S-2-hydroxy-ibuprofen into hepatic vein (MAR12356)
   2-hydroxy-S-ibuprofen [cytosol] => 2-hydroxy-S-ibuprofen [extracellular]
   Evidence: PMID 9515184 Closed in the default model.

82. oxidation of S-ibuprofen to 3-hydroxy-ibuprofen in heaptocytes (MAR12748), EC 1.14.13.-, 1.14.14.1
   H+ + NADPH + O2 + ibuprofen-S => H2O + NADP+ + 3-hydroxy S-ibuprofen  (endoplasmic reticulum)
   Genes: CYP2C9 or CYP2C8 or CYP3A4 or CYP2C19
   Evidence: PMID 9296349, 18787056 Closed in the default model.

83. glucuronidation of S-3-hydroxy ibuprofen (MAR12367), EC 2.4.1.17
   UDP-glucuronate + 3-hydroxy S-ibuprofen => UDP + 3-hydroxy S-ibuprofen-glucuronide  (endoplasmic reticulum)
   Genes: UGT2B7 or UGT1A9 or UGT1A3
   Evidence: PMID 9515184 Closed in the default model.

84. 3HIBUPGLUC_Sitr (MAR12892)
   3-hydroxy S-ibuprofen-glucuronide [endoplasmic reticulum] => 3-hydroxy S-ibuprofen-glucuronide [cytosol] Closed in the default model.

85. release of 3-hydroxy S-ibuprofen-glucuronide into hepatic vein (MAR12365)
   3-hydroxy S-ibuprofen-glucuronide [cytosol] => 3-hydroxy S-ibuprofen-glucuronide [extracellular]
   Evidence: PMID 9515184 Closed in the default model.

86. 3HIBUP_Sitr (MAR13022)
   3-hydroxy S-ibuprofen [endoplasmic reticulum] => 3-hydroxy S-ibuprofen [cytosol] Closed in the default model.

87. release of S-3-hydroxy-ibuprofen into hepatic vein (MAR12368)
   3-hydroxy S-ibuprofen [cytosol] => 3-hydroxy S-ibuprofen [extracellular]
   Evidence: PMID 9515184 Closed in the default model.

88. oxidation of S-3-hydroxy ibuprofen to S-carboxy ibuprofen (MAR12749), EC 1.14.13.-
   O2 + 3-hydroxy S-ibuprofen => H+ + H2O + S-carboxy ibuprofen  (cytosol)
   Genes: CYP2C9
   Evidence: PMID 9515184, 12296989, 9296349 Closed in the default model.

89. release of S-carboxy ibuprofen into hepatic vein (MAR12529)
   S-carboxy ibuprofen [cytosol] => S-carboxy ibuprofen [extracellular]
   Evidence: PMID 9515184 Closed in the default model.

90. CARIBUP_Sitr (MAR12936)
   S-carboxy ibuprofen [cytosol] => S-carboxy ibuprofen [endoplasmic reticulum] Closed in the default model.

91. glucuronidation of S-carboxy ibuprofen (MAR12528), EC 2.4.1.17
   UDP-glucuronate + S-carboxy ibuprofen => UDP + S-carboxy ibuprofen glucuronide  (endoplasmic reticulum)
   Genes: UGT2B7 or UGT1A9 or UGT1A3
   Evidence: PMID 9515184 Closed in the default model.

92. passive diffusion of ibuprofen_S (MAR12752)
   ibuprofen-S [extracellular] => ibuprofen-S [cytosol]
   Evidence: PMID 20726987 Closed in the default model.

93. taurine conjugation of S-ibuprofen (MAR12745)
   taurine + ibuprofen-CoA-S form => CoA + H+ + taurine conjugate of S-ibuprofen  (cytosol) Closed in the default model.

94. release of taurine conjugate of S-ibuprofen into hepatic vein (MAR12853)
   taurine conjugate of S-ibuprofen [cytosol] => taurine conjugate of S-ibuprofen [extracellular]
   Evidence: PMID 9515184 Closed in the default model.

95. IBUP_Ritr (MAR12955)
   ibuprofen-R [cytosol] => ibuprofen-R [endoplasmic reticulum] Closed in the default model.

96. oxidation of R-ibuprofen to 2-hydroxy-ibuprofen in heaptocytes (MAR12738), EC 1.14.13.-, 1.14.14.1
   H+ + NADPH + O2 + ibuprofen-R => H2O + NADP+ + 2-hydroxy-R-ibuprofen  (endoplasmic reticulum)
   Genes: CYP2C9 or CYP2C8 or CYP3A4 or CYP2C19
   Evidence: PMID 9296349, 18787056 Closed in the default model.

97. 2HIBUP_Ritr (MAR12886)
   2-hydroxy-R-ibuprofen [endoplasmic reticulum] => 2-hydroxy-R-ibuprofen [cytosol] Closed in the default model.

98. release of R-2-hydroxy-ibuprofen into hepatic vein (MAR12354)
   2-hydroxy-R-ibuprofen [cytosol] => 2-hydroxy-R-ibuprofen [extracellular]
   Evidence: PMID 9515184 Closed in the default model.

99. oxidation of R-ibuprofen to 3-hydroxy-ibuprofen in heaptocytes (MAR12739), EC 1.14.13.-, 1.14.14.1
   H+ + NADPH + O2 + ibuprofen-R => H2O + NADP+ + 3-hydroxy R-ibuprofen  (endoplasmic reticulum)
   Genes: CYP2C9 or CYP2C8 or CYP3A4 or CYP2C19
   Evidence: PMID 9296349, 18787056 Closed in the default model.

100. 3HIBUP_Ritr (MAR12891)
   3-hydroxy R-ibuprofen [endoplasmic reticulum] => 3-hydroxy R-ibuprofen [cytosol] Closed in the default model.

101. release of R-3-hydroxy-ibuprofen into hepatic vein (MAR12366)
   3-hydroxy R-ibuprofen [cytosol] => 3-hydroxy R-ibuprofen [extracellular]
   Evidence: PMID 9515184 Closed in the default model.

102. oxidation of R-3-hydroxy ibuprofen to R-carboxy ibuprofen (MAR12740), EC 1.14.13.-
   O2 + 3-hydroxy R-ibuprofen => H+ + H2O + R-carboxy ibuprofen  (cytosol)
   Genes: CYP2C9
   Evidence: PMID 9515184, 12296989, 9296349 Closed in the default model.

103. release of R-carboxy ibuprofen into hepatic vein (MAR12527)
   R-carboxy ibuprofen [cytosol] => R-carboxy ibuprofen [extracellular]
   Evidence: PMID 9515184 Closed in the default model.

104. passive diffusion of ibuprofen_R (MAR12743)
   ibuprofen-R [extracellular] => ibuprofen-R [cytosol]
   Evidence: PMID 20726987 Closed in the default model.

105. uptake of Losartan-E3174 into hepatocytes via diffusion (MAR12755)
   Losartan-E3174/ losartan-M6 [extracellular] => Losartan-E3174/ losartan-M6 [cytosol]
   Evidence: PMID 16029066 Closed in the default model.

106. efflux of Losartan-N1-glucuronide into hepatic vein (MAR12759)
   Losartan-N1-glucuronide [cytosol] => Losartan-N1-glucuronide [extracellular]
   Evidence: PMID 9918907, 16029066, 9518174, 1352222 Closed in the default model.

107. efflux of Losartan-M1 into hepatic vein (MAR12762)
   Losartan-M1 [cytosol] => Losartan-M1 [extracellular]
   Evidence: PMID 9918907, 16029066, 9518174, 1352222 Closed in the default model.

108. efflux of Losartan-M2 into hepatic vein (MAR12764)
   Losartan-M2 [cytosol] => Losartan-M2 [extracellular]
   Evidence: PMID 9918907, 16029066, 9518174, 1352222 Closed in the default model.

109. efflux of Losartan-M4 (glucuronide derivative) into hepatic vein (MAR12766)
   Losartan-M4 (glucuronide derivative) [cytosol] => Losartan-M4 (glucuronide derivative) [extracellular]
   Evidence: PMID 9918907, 16029066, 9518174, 1352222 Closed in the default model.

110. efflux of Losartan-M5 into hepatic vein (MAR12768)
   Losartan-M5 [cytosol] => Losartan-M5 [extracellular]
   Evidence: PMID 9918907, 16029066, 9518174, 1352222 Closed in the default model.

111. uptake of Losartan-N2-glucuronide / Losartan-M7 into hepatocytes via diffusion (MAR12769)
   Losartan-N2-glucuronide / Losartan-M7 [extracellular] => Losartan-N2-glucuronide / Losartan-M7 [cytosol]
   Evidence: PMID 16029066 Closed in the default model.

112. efflux of N-desmethyl-rosuvastatin into bile (MAR12793)
   ATP [cytosol] + H2O [cytosol] + N-desmethyl-rosuvastatin [cytosol] => ADP [cytosol] + H+ [cytosol] + Pi [cytosol] + N-desmethyl-rosuvastatin [extracellular]
   Genes: ABCG2 Closed in the default model.

113. oxidation of nifepine to nitropyridine metabolite in hepatocytes (MAR12801)
   NADP+ + nifedipine => H+ + NADPH + Nitropyridine metabolite of nifedipine  (cytosol)
   Evidence: PMID 3203042, 12814972, 3609112 Closed in the default model.

114. exit of nitropyridine metabolite of nifedipine into portal vein (MAR12799)
   Nitropyridine metabolite of nifedipine [cytosol] => Nitropyridine metabolite of nifedipine [extracellular]
   Evidence: PMID 3203042 Closed in the default model.

115. NFDNPYitr (MAR12971)
   Nitropyridine metabolite of nifedipine [cytosol] => Nitropyridine metabolite of nifedipine [endoplasmic reticulum] Closed in the default model.

116. demethylation of nitropyridine metabolite of nifedipine in hepatocytes (MAR12796)
   SAH + Nitropyridine metabolite of nifedipine => SAM + acid metabolite of nifedipine  (endoplasmic reticulum)
   Evidence: PMID 3203042, 12814972, 3609112 Closed in the default model.

117. oxidation of acid metabolite of nifedipine in hepatocytes (MAR12794), EC 1.14.13.-, 1.14.14.1
   H+ + NADPH + O2 + acid metabolite of nifedipine => H2O + NADP+ + hydroxy metabolite of nifedipine  (endoplasmic reticulum)
   Genes: CYP3A5 or CYP3A4
   Evidence: PMID 3203042, 12814972, 3609112 Closed in the default model.

118. NFDOHitr (MAR12972)
   hydroxy metabolite of nifedipine [endoplasmic reticulum] => hydroxy metabolite of nifedipine [cytosol] Closed in the default model.

119. lactonization of hydroxy metabolite of nifedipine in hepatocytes (MAR12797)
   H+ + hydroxy metabolite of nifedipine => H2O + lactone form of nifedipine  (cytosol)
   Evidence: PMID 3203042, 12814972, 3609112 Closed in the default model.

120. exit of lactone form of nifedipine into portal vein (MAR12798)
   lactone form of nifedipine [cytosol] => lactone form of nifedipine [extracellular]
   Evidence: PMID 3203042 Closed in the default model.

121. exit of hydroxy metabolite of nifedipine into portal vein (MAR12800)
   hydroxy metabolite of nifedipine [cytosol] => hydroxy metabolite of nifedipine [extracellular]
   Evidence: PMID 3203042 Closed in the default model.

122. NFDACitr (MAR12999)
   acid metabolite of nifedipine [endoplasmic reticulum] => acid metabolite of nifedipine [cytosol] Closed in the default model.

123. exit of acid metabolite of nifedipine into portal vein (MAR12795)
   acid metabolite of nifedipine [cytosol] => acid metabolite of nifedipine [extracellular]
   Evidence: PMID 3203042 Closed in the default model.

124. efflux of pitavastatin-M3 into bile (MAR12816)
   ATP [cytosol] + H2O [cytosol] + pitavastatin-M3 [cytosol] => ADP [cytosol] + H+ [cytosol] + Pi [cytosol] + pitavastatin-M3 [extracellular]
   Genes: ABCG2 Closed in the default model.

125. efflux of rosuvastatin-5S-lactone into bile (MAR12831)
   ATP [cytosol] + H2O [cytosol] + rosuvastatin-5S-lactone [cytosol] => ADP [cytosol] + H+ [cytosol] + Pi [cytosol] + rosuvastatin-5S-lactone [extracellular]
   Genes: ABCG2 Closed in the default model.

126. conversion of lactone to open acid form of rosuvastatin (MAR12832), EC 3.1.1.81
   2 H2O + rosuvastatin-5S-lactone => 2 H+ + rosuvastatin  (cytosol)
   Genes: PON3
   Evidence: PMID 14693307, 11256847, 22108655, 11950779, 15801541 Closed in the default model.

127. efflux of rosuvastatin by BCRP from the enterocytes into lumen (MAR12828)
   ATP [cytosol] + H2O [cytosol] + rosuvastatin [cytosol] => ADP [cytosol] + H+ [cytosol] + Pi [cytosol] + rosuvastatin [extracellular]
   Genes: ABCG2 Closed in the default model.

128. uptake of rosuvastatin by enterocytes (MAR12835)
   HCO3- [cytosol] + rosuvastatin [extracellular] => HCO3- [extracellular] + rosuvastatin [cytosol]
   Genes: SLCO1A2 or SLCO2B1 Closed in the default model.

129. exit of rosuvastatin into hepatic vein (MAR12834)
   rosuvastatin [cytosol] => rosuvastatin [extracellular]
   Evidence: PMID 11256847, 14693307 Closed in the default model.

130. RSVitr (MAR13018)
   rosuvastatin [cytosol] => rosuvastatin [endoplasmic reticulum] Closed in the default model.

131. demethylation of rosuvastatin in hepatocytes (MAR12792), EC 1.14.13.-
   H+ + NADPH + O2 + 2 SAH + rosuvastatin => H2O2 + NADP+ + 2 SAM + N-desmethyl-rosuvastatin  (endoplasmic reticulum)
   Genes: CYP2C9 or CYP2C19
   Evidence: PMID 14693307, 11256847, 22108655 Closed in the default model.

132. glucuronidation of rosuvastatin in hepatocytes (MAR12829)
   2 UDP-glucuronate + rosuvastatin => 2 UDP + rosuvastatin-glucuronide  (endoplasmic reticulum)
   Evidence: PMID 14693307, 11256847, 22108655 Closed in the default model.

133. spontaneous conversion to rosuvastatin-5S-lactone in hepatocytes (MAR12830)
   rosuvastatin-glucuronide => 2 glucuronate + rosuvastatin-5S-lactone  (endoplasmic reticulum)
   Evidence: PMID 14693307, 11256847, 22108655, 11950779, 15801541 Closed in the default model.

134. beta-glucuronidase of rosuvastatin-glucuronide in hepatocytes (MAR12833)
   2 H2O + rosuvastatin-glucuronide => 2 glucuronate + 2 H+ + rosuvastatin  (endoplasmic reticulum)
   Evidence: PMID 14693307, 11256847, 22108655, 11950779, 15801541 Closed in the default model.

135. efflux of thiomethyl-sulphoxide-acetaminophen-glucuronide into hepatic vein (MAR12872)
   ATP [cytosol] + H2O [cytosol] + thiomethyl-sulphoxide-acetaminophen-glucuronide [cytosol] => ADP [cytosol] + H+ [cytosol] + Pi [cytosol] + thiomethyl-sulphoxide-acetaminophen-glucuronide [extracellular]
   Evidence: PMID 1026559, 11215692 Closed in the default model.

136. 3HPVSCOAitm (MAR12895)
   3'-S-hydroxy-pravastatin-CoA [mitochondria] <=> 3'-S-hydroxy-pravastatin-CoA [cytosol]

137. 3HPVSCOAitx (MAR12896)
   3'-S-hydroxy-pravastatin-CoA [cytosol] => 3'-S-hydroxy-pravastatin-CoA [peroxisome] Closed in the default model.

138. beta oxidation of 3-S-hydroxy-pravastatin-CoA to tetranor-CoA in hepatocytes, peroxisomes (MAR12372), EC 1.3.3.6, 4.2.1.17, 1.1.1.35, 2.3.1.16
   2 CoA + 2 H2O + 2 NAD+ + O2 + 3'-S-hydroxy-pravastatin-CoA => 2 acetyl-CoA + 2 H+ + 2 H2O2 + 2 NADH + 3'-S-hydroxy-pravastatin-tetranor-CoA  (peroxisome)
   Genes: ACAA1 or EHHADH or HSD17B4 or ACOX1
   Evidence: PMID 1680649 Closed in the default model.

139. 3HPVSTETCOAitx (MAR12898)
   3'-S-hydroxy-pravastatin-tetranor-CoA [peroxisome] => 3'-S-hydroxy-pravastatin-tetranor-CoA [cytosol] Closed in the default model.

140. 3ISPVSitr (MAR12900)
   3-alpha-iso-pravastatin [endoplasmic reticulum] => 3-alpha-iso-pravastatin [cytosol] Closed in the default model.

141. efflux of 3-alpha-iso-pravastatin into bile (MAR12383)
   ATP [cytosol] + H2O [cytosol] + 3-alpha-iso-pravastatin [cytosol] => ADP [cytosol] + H+ [cytosol] + Pi [cytosol] + 3-alpha-iso-pravastatin [extracellular]
   Genes: ABCC2 or ABCB11 or ABCG2
   Evidence: PMID 16714062, 17177112 Closed in the default model.

142. uptake of 3-alpha-iso-pravastatin by hepatocytes (MAR12385)
   HCO3- [cytosol] + 3-alpha-iso-pravastatin [extracellular] => HCO3- [extracellular] + 3-alpha-iso-pravastatin [cytosol]
   Genes: SLCO1B1 or SLCO2B1
   Evidence: PMID 17177112 Closed in the default model.

143. 3-alpha-iso-pravastatin exit into portal blood (MAR12384)
   3-alpha-iso-pravastatin [cytosol] => 3-alpha-iso-pravastatin [extracellular]
   Evidence: PMID 11192473 Closed in the default model.

144. 3OHACMPitr (MAR12902)
   3-hydroxy-acetaminophen [cytosol] => 3-hydroxy-acetaminophen [endoplasmic reticulum] Closed in the default model.

145. 5OHFVSGLUitr (MAR12911)
   5-hydroxy-fluvastatin-glucuronide [cytosol] => 5-hydroxy-fluvastatin-glucuronide [endoplasmic reticulum] Closed in the default model.